One subsystem of SRR9275157.asm1 (Gibbons-Lab/2021_microbiome_course_data), a genome-scale metabolic model of an organism or community that the file does not name: 29 reactions and 15 genes.
The model file names no subsystems; reactions are grouped by the subsystem or pathway that their identifiers have in BiGG, VMH, KEGG or MetaCyc, so a group may be only a fragment of its pathway.

1. D-alanine-D-alanine dipeptidase, EC 3.4.13.22
   D-Alanyl-D-alanine + H2O => 2 D-Alanine  (cytosol)
   Genes: k141_135_163

2. L-alanyl-gamma-L-glutamate peptidase, EC 3.4.13.18
   L-alanine-L-glutamate + H2O => L-Alanine + L-Glutamate  (cytosol)
   Genes: k141_129_20 or k141_64_28

3. Murein D,D-endopeptidase (murein5px4p) (periplasm)
   H2O + Two disacharide linked murein units, pentapeptide crosslinked tetrapeptide (A2pm->D-ala) (middle of chain) => Two linked disacharide pentapeptide and tetrapeptide murein units (uncrosslinked, middle of chain)  (periplasm)
   Genes: k141_133_58 or k141_64_11

4. Murein D,D-endopeptidase (murein4px4px4p) (periplasm)
   H2O + Three disacharide linked murein units (tetrapeptide crosslinked tetrapeptide (A2pm->D-ala) & tetrapeptide corsslinked tetrapeptide (A2pm->D-ala)) (middle of chain) => Three disacharide linked murein units (tetrapeptide crosslinked tetrapeptide (A2pm->D-ala), one uncrosslinked tetrapaptide) (middle of chain)  (periplasm)
   Genes: k141_133_58 or k141_64_11

5. Murein lytic transglycosylase (murein4px4p4p) (periplasm)
   Three disacharide linked murein units (tetrapeptide crosslinked tetrapeptide (A2pm->D-ala), one uncrosslinked tetrapaptide) (middle of chain) => N-Acetyl-D-glucosamine(anhydrous)N-Acetylmuramyl-tetrapeptide + Two disacharide linked murein units, tetrapeptide corsslinked tetrapeptide (A2pm->D-ala) (middle of chain)  (periplasm)
   Genes: k141_129_5 or k141_63_32 or k141_64_14 or k141_77_20

6. N-Acetyl-D-glucosamine(anhydrous)N-Acetylmuramyl-tetrapeptide amidase (periplasm)
   N-Acetyl-D-glucosamine(anhydrous)N-Acetylmuramyl-tetrapeptide + H2O => L-alanine-D-glutamate-meso-2,6-diaminoheptanedioate-D-alanine + N-Acetyl-D-glucosamine(anhydrous)N-Acetylmuramic acid  (periplasm)
   Genes: k141_111_44

7. Tetrapeptide L,D-carboxypeptidase (periplasm)
   L-alanine-D-glutamate-meso-2,6-diaminoheptanedioate-D-alanine + H2O => L-alanine-D-glutamate-meso-2,6-diaminoheptanedioate + D-Alanine  (periplasm)
   Genes: k141_133_58

8. GlcNAc-anhMurNAc transport in via proton symport (periplasm)
   N-Acetyl-D-glucosamine(anhydrous)N-Acetylmuramic acid [periplasm] + H+ [periplasm] => N-Acetyl-D-glucosamine(anhydrous)N-Acetylmuramic acid [cytosol] + H+ [cytosol]
   Genes: k141_90_15

9. N-Acetyl-D-glucosamine(anhydrous)N-Acetylmuramyl beta -1,4-N-acetylglucosaminidase
   N-Acetyl-D-glucosamine(anhydrous)N-Acetylmuramic acid + H2O => N-Acetyl-D-glucosamine + 1,6-anhydrous-N-Acetylmuramate  (cytosol)

10. N-acetylglucosamine kinase, EC 2.7.1.59
   N-Acetyl-D-glucosamine + ATP => N-Acetyl-D-glucosamine 6-phosphate + ADP + H+  (cytosol)

11. 1,6-anhydrous-N-Acetylmuramate kinase
   1,6-anhydrous-N-Acetylmuramate + ATP + H2O => N-acetylmuramate 6-phosphate + ADP + H+  (cytosol)

12. N-Acetyl-D-glucosamine(anhydrous)N-Acetylmuramyl-tetrapeptide L,D-carboxypeptidase (periplasmic)
   N-Acetyl-D-glucosamine(anhydrous)N-Acetylmuramyl-tetrapeptide + H2O => D-Alanine + N-Acetyl-D-glucosamine(anhydrous)N-Acetylmuramyl-tripeptide  (periplasm)
   Genes: k141_133_58

13. N-Acetyl-D-glucosamine(anhydrous)N-Acetylmuramyl-tripeptide amidase (periplasm)
   N-Acetyl-D-glucosamine(anhydrous)N-Acetylmuramyl-tripeptide + H2O => L-alanine-D-glutamate-meso-2,6-diaminoheptanedioate + N-Acetyl-D-glucosamine(anhydrous)N-Acetylmuramic acid  (periplasm)
   Genes: k141_111_44

14. GlcNAc-anhMurNAc tripeptide transport in via proton symport (periplasm)
   N-Acetyl-D-glucosamine(anhydrous)N-Acetylmuramyl-tripeptide [periplasm] + H+ [periplasm] => N-Acetyl-D-glucosamine(anhydrous)N-Acetylmuramyl-tripeptide [cytosol] + H+ [cytosol]
   Genes: k141_90_15

15. N-Acetyl-D-glucosamine(anhydrous)N-Acetylmuramyl-tripeptide amidase
   N-Acetyl-D-glucosamine(anhydrous)N-Acetylmuramyl-tripeptide + H2O => L-alanine-D-glutamate-meso-2,6-diaminoheptanedioate + N-Acetyl-D-glucosamine(anhydrous)N-Acetylmuramic acid  (cytosol)
   Genes: k141_111_44

16. UDP-N-acetylmuramate:L-alanyl-gamma-D-glutamyl-meso-diaminopimelate ligase
   L-alanine-D-glutamate-meso-2,6-diaminoheptanedioate + ATP + UDP-N-acetylmuramate => ADP + H+ + Phosphate + UDP-N-acetylmuramoyl-L-alanyl-D-gamma-glutamyl-meso-2,6-diaminopimelate  (cytosol)
   Genes: k141_139_58

17. N-Acetyl-D-glucosamine(anhydrous)N-Acetylmuramyl-tripeptide beta -1,4-N-acetylglucosaminidase
   N-Acetyl-D-glucosamine(anhydrous)N-Acetylmuramyl-tripeptide + H2O => N-Acetyl-D-glucosamine + 1,6-anhydrous-N-Acetylmuramyl-tripeptide  (cytosol)

18. Anhydrous-N-Acetylmuramyl-tripeptide amidase
   1,6-anhydrous-N-Acetylmuramyl-tripeptide + H2O => L-alanine-D-glutamate-meso-2,6-diaminoheptanedioate + 1,6-anhydrous-N-Acetylmuramate  (cytosol)
   Genes: k141_111_44

19. GlcNAc-anhMurNAc tetrapeptide transport in via proton symport (periplasm)
   N-Acetyl-D-glucosamine(anhydrous)N-Acetylmuramyl-tetrapeptide [periplasm] + H+ [periplasm] => N-Acetyl-D-glucosamine(anhydrous)N-Acetylmuramyl-tetrapeptide [cytosol] + H+ [cytosol]
   Genes: k141_90_15

20. N-Acetyl-D-glucosamine(anhydrous)N-Acetylmuramyl-tetrapeptide amidase
   N-Acetyl-D-glucosamine(anhydrous)N-Acetylmuramyl-tetrapeptide + H2O => L-alanine-D-glutamate-meso-2,6-diaminoheptanedioate-D-alanine + N-Acetyl-D-glucosamine(anhydrous)N-Acetylmuramic acid  (cytosol)
   Genes: k141_111_44

21. UDP-N-acetylmuramate:L-alanyl-gamma-D-glutamyl-meso-diaminopimelate-D-alanine ligase
   L-alanine-D-glutamate-meso-2,6-diaminoheptanedioate-D-alanine + ATP + UDP-N-acetylmuramate => ADP + H+ + Phosphate + UDP-N-acetylmuramoyl-L-alanyl-D-gamma-glutamyl-meso-2,6-diaminopimelate-D-alanine  (cytosol)
   Genes: k141_139_58

22. UDP-N-acetylmuramoyl-L-alanyl-D-gamma-glutamyl-meso-2,6-diaminopimelate-D-alanine L,D-carboxypeptidase
   H2O + UDP-N-acetylmuramoyl-L-alanyl-D-gamma-glutamyl-meso-2,6-diaminopimelate-D-alanine => D-Alanine + UDP-N-acetylmuramoyl-L-alanyl-D-gamma-glutamyl-meso-2,6-diaminopimelate  (cytosol)

23. N-Acetyl-D-glucosamine(anhydrous)N-Acetylmuramyl-tetrapeptide beta -1,4-N-acetylglucosaminidase
   N-Acetyl-D-glucosamine(anhydrous)N-Acetylmuramyl-tetrapeptide + H2O => N-Acetyl-D-glucosamine + 1,6-anhydrous-N-Acetylmuramyl-tetrapeptide  (cytosol)

24. Anhydrous-N-Acetylmuramyl-tetrapeptide amidase
   1,6-anhydrous-N-Acetylmuramyl-tetrapeptide + H2O => L-alanine-D-glutamate-meso-2,6-diaminoheptanedioate-D-alanine + 1,6-anhydrous-N-Acetylmuramate  (cytosol)
   Genes: k141_111_44

25. Murein D,D-endopeptidase (murein4px4p) (periplasm)
   H2O + Two disacharide linked murein units, tetrapeptide corsslinked tetrapeptide (A2pm->D-ala) (middle of chain) => Two linked disacharide tetrapeptide murein units (uncrosslinked, middle of chain)  (periplasm)
   Genes: k141_133_58 or k141_64_11

26. Murein lytic transglycosylase (murein4p4p) (periplasm)
   Two linked disacharide tetrapeptide murein units (uncrosslinked, middle of chain) => 2 N-Acetyl-D-glucosamine(anhydrous)N-Acetylmuramyl-tetrapeptide  (periplasm)
   Genes: k141_129_5 or k141_63_32 or k141_64_14 or k141_77_20

27. Murein L,D-endopeptidase (murein5px3p) (periplasm)
   H2O + Two disacharide linked murein units, pentapeptide corsslinked tripeptide (A2pm->A2pm) (middle of chain) => Two linked disacharide pentapeptide and tripeptide murein units (uncrosslinked, middle of chain)  (periplasm)
   Genes: k141_142_36 or k141_146_4 or k141_16_18 or k141_64_11

28. Murein lytic transglycosylase (murein4p3p) (periplasm)
   Two linked disacharide tetrapeptide and tripeptide murein units (uncrosslinked, middle of chain) => N-Acetyl-D-glucosamine(anhydrous)N-Acetylmuramyl-tripeptide + N-Acetyl-D-glucosamine(anhydrous)N-Acetylmuramyl-tetrapeptide  (periplasm)
   Genes: k141_129_5 or k141_63_32 or k141_64_14 or k141_77_20

29. Murein lytic transglycosylase (murein3p3p) (periplasm)
   Two linked disacharide tripeptide murein units (uncrosslinked, middle of chain) => 2 N-Acetyl-D-glucosamine(anhydrous)N-Acetylmuramyl-tripeptide  (periplasm)
   Genes: k141_129_5 or k141_63_32 or k141_64_14 or k141_77_20

Subsystem: Murein Recycling